One subsystem of AGORA2 Escherichia coli P0302293 4, a genome-scale metabolic model of Escherichia coli P0302293 4, version 2.01: 190 reactions and 28 genes (part 2 of 2).

98. anteisoheptadecanoyl-CDPdiacylglycerolsn-glycerol-3-phosphate 3-phosphatidyltransferase, EC 2.7.8.5
   CDP-1,2-dianteisoheptadecanoylglycerol (14-methyl-hexadecanoyl, anteiso-C17) + Glycerol 3-phosphate => CMP + H+ + Phosphatidylglycerophosphate (14-methyl-hexadecanoyl, anteiso-C17)  (cytosol)
   Genes: ECP03022934_RS11990 or ECP03022934_RS10835
   MetaNetX MNXR28717

99. anteisoheptadecanoyl-Phosphatidylglycerophosphate phosphohydrolase, EC 3.1.3.27
   H2O + Phosphatidylglycerophosphate (14-methyl-hexadecanoyl, anteiso-C17) => Phosphatidylglycerol (14-methyl-hexadecanoyl, anteiso-C17) + phosphate  (cytosol)
   Genes: ECP03022934_RS03755 or ECP03022934_RS08425
   MetaNetX MNXR28723

100. anteisoheptadecanoyl-CDPdiacylglycerol-serine O-phosphatidyltransferase, EC 2.7.8.8
   CDP-1,2-dianteisoheptadecanoylglycerol (14-methyl-hexadecanoyl, anteiso-C17) + L-serine => CMP + H+ + Phosphatidylserine (14-methyl-hexadecanoyl, anteiso-C17)  (cytosol)
   Genes: ECP03022934_RS15930
   MetaNetX MNXR28684

101. anteisoheptadecanoyl-phosphatidylserine decarboxylase, EC 4.1.1.65
   H+ + Phosphatidylserine (14-methyl-hexadecanoyl, anteiso-C17) => CO2 + Phosphatidylethanolamine (14-methyl-hexadecanoyl, anteiso-C17)  (cytosol)
   Genes: ECP03022934_RS25025
   MetaNetX MNXR28690

102. isotetradecanoyl-glycerol-3-phosphate O-acyltransferase, EC 2.3.1.15
   Glycerol 3-phosphate + H+ + fa1coa,Iso-C14:0 CoA Isotetradecanoyl-CoA => 1-isotetradecanoyl-sn-glycerol 3-phosphate (12-methyl-tridecanoyl, iso-C14) + CoA  (cytosol)
   Genes: ECP03022934_RS24425 or (ECP03022934_RS19415 and ECP03022934_RS07010)
   MetaNetX MNXR28664

103. isotetradecanoyl-1-acylglycerol-3-phosphate O-acyltransferase, EC 2.3.1.51
   1-isotetradecanoyl-sn-glycerol 3-phosphate (12-methyl-tridecanoyl, iso-C14) + fa1coa,Iso-C14:0 CoA Isotetradecanoyl-CoA => CoA + H+ + 1,2-diisotetradecanoyl-sn-glycerol 3-phosphate (12-methyl-tridecanoyl, iso-C14)  (cytosol)
   Genes: ECP03022934_RS19155
   MetaNetX MNXR28673

104. isotetradecanoyl-phosphatidate cytidylyltransferase, EC 2.7.7.41
   CTP + H+ + 1,2-diisotetradecanoyl-sn-glycerol 3-phosphate (12-methyl-tridecanoyl, iso-C14) => CDP-1,2-diisotetradecanoylglycerol (12-methyl-tridecanoyl, iso-C14) + Diphosphate  (cytosol)
   Genes: ECP03022934_RS02270 or ECP03022934_RS10830
   MetaNetX MNXR80503

105. isotetradecanoyl-CDPdiacylglycerolsn-glycerol-3-phosphate 3-phosphatidyltransferase, EC 2.7.8.5
   CDP-1,2-diisotetradecanoylglycerol (12-methyl-tridecanoyl, iso-C14) + Glycerol 3-phosphate => CMP + H+ + Phosphatidylglycerophosphate (12-methyltridecanoyl, iso-C14)  (cytosol)
   Genes: ECP03022934_RS10835 or ECP03022934_RS11990
   MetaNetX MNXR28718

106. isotetradecanoyl-Phosphatidylglycerophosphate phosphohydrolase, EC 3.1.3.27
   H2O + Phosphatidylglycerophosphate (12-methyltridecanoyl, iso-C14) => Phosphatidylglycerol (12-methyltridecanoyl, iso-C14) + phosphate  (cytosol)
   Genes: ECP03022934_RS03755 or ECP03022934_RS08425
   MetaNetX MNXR28724

107. isotetradecanoyl-CDPdiacylglycerol-serine O-phosphatidyltransferase, EC 2.7.8.8
   CDP-1,2-diisotetradecanoylglycerol (12-methyl-tridecanoyl, iso-C14) + L-serine => CMP + H+ + Phosphatidylserine (12-methyl-tridecanoyl, iso-C14)  (cytosol)
   Genes: ECP03022934_RS15930
   MetaNetX MNXR28685

108. isotetradecanoyl-phosphatidylserine decarboxylase, EC 4.1.1.65
   H+ + Phosphatidylserine (12-methyl-tridecanoyl, iso-C14) => CO2 + Phosphatidylethanolamine (12-methyl-tridecanoyl, iso-C14)  (cytosol)
   Genes: ECP03022934_RS25025
   MetaNetX MNXR28691

109. isopentadecanoyl-glycerol-3-phosphate O-acyltransferase, EC 2.3.1.15
   Glycerol 3-phosphate + H+ + fa3coa,Iso-C15:0 CoA Isopentadecanoyl-CoA => 1-isopentadecanoyl-sn-glycerol 3-phosphate (13-methyl-tetradecanoyl, iso-C15) + CoA  (cytosol)
   Genes: ECP03022934_RS24425 or (ECP03022934_RS19415 and ECP03022934_RS07010)
   MetaNetX MNXR28665

110. isopentadecanoyl-1-acylglycerol-3-phosphate O-acyltransferase, EC 2.3.1.51
   1-isopentadecanoyl-sn-glycerol 3-phosphate (13-methyl-tetradecanoyl, iso-C15) + fa3coa,Iso-C15:0 CoA Isopentadecanoyl-CoA => CoA + H+ + 1,2-diisopentadecanoyl-sn-glycerol 3-phosphate (13-methyl-tetradecanoyl, iso-C15)  (cytosol)
   Genes: ECP03022934_RS19155
   MetaNetX MNXR28674

111. isopentadecanoyl-phosphatidate cytidylyltransferase, EC 2.7.7.41
   CTP + H+ + 1,2-diisopentadecanoyl-sn-glycerol 3-phosphate (13-methyl-tetradecanoyl, iso-C15) => CDP-1,2-diisopentadecanoylglycerol (13-methyl-tetradecanoyl, iso-C15) + Diphosphate  (cytosol)
   Genes: ECP03022934_RS02270 or ECP03022934_RS10830
   MetaNetX MNXR80504

112. isopentadecanoyl-CDPdiacylglycerolsn-glycerol-3-phosphate 3-phosphatidyltransferase, EC 2.7.8.5
   CDP-1,2-diisopentadecanoylglycerol (13-methyl-tetradecanoyl, iso-C15) + Glycerol 3-phosphate => CMP + H+ + Phosphatidylglycerophosphate (13-methyltetradecanoyl, iso-C15)  (cytosol)
   Genes: ECP03022934_RS10835 or ECP03022934_RS11990
   MetaNetX MNXR28719

113. isopentadecanoyl-Phosphatidylglycerophosphate phosphohydrolase, EC 3.1.3.27
   H2O + Phosphatidylglycerophosphate (13-methyltetradecanoyl, iso-C15) => Phosphatidylglycerol (13-methyltetradecanoyl, iso-C15) + phosphate  (cytosol)
   Genes: ECP03022934_RS03755 or ECP03022934_RS08425
   MetaNetX MNXR28725

114. isopentadecanoyl-CDPdiacylglycerol-serine O-phosphatidyltransferase, EC 2.7.8.8
   CDP-1,2-diisopentadecanoylglycerol (13-methyl-tetradecanoyl, iso-C15) + L-serine => CMP + H+ + Phosphatidylserine (13-methyl-tetradecanoyl, iso-C15)  (cytosol)
   Genes: ECP03022934_RS15930
   MetaNetX MNXR28686

115. isopentadecanoyl-phosphatidylserine decarboxylase, EC 4.1.1.65
   H+ + Phosphatidylserine (13-methyl-tetradecanoyl, iso-C15) => CO2 + Phosphatidylethanolamine (13-methyl-tetradecanoyl, iso-C15)  (cytosol)
   Genes: ECP03022934_RS25025
   MetaNetX MNXR28692

116. isohexadecanoyl-glycerol-3-phosphate O-acyltransferase, EC 2.3.1.15
   Glycerol 3-phosphate + H+ + fa6coa,Iso-C16:0 CoA Isohexadecanoyl-CoA => 1-isohexadecanoyl-sn-glycerol 3-phosphate (14-methyl-pentadecanoyl, iso-C16) + CoA  (cytosol)
   Genes: ECP03022934_RS24425 or (ECP03022934_RS07010 and ECP03022934_RS19415)
   MetaNetX MNXR28667

117. isohexadecanoyl-1-acylglycerol-3-phosphate O-acyltransferase, EC 2.3.1.51
   1-isohexadecanoyl-sn-glycerol 3-phosphate (14-methyl-pentadecanoyl, iso-C16) + fa6coa,Iso-C16:0 CoA Isohexadecanoyl-CoA => CoA + H+ + 1,2-diisohexadecanoyl-sn-glycerol 3-phosphate (14-methyl-pentadecanoyl, iso-C16)  (cytosol)
   Genes: ECP03022934_RS19155
   MetaNetX MNXR28676

118. isohexadecanoyl-phosphatidate cytidylyltransferase, EC 2.7.7.41
   CTP + H+ + 1,2-diisohexadecanoyl-sn-glycerol 3-phosphate (14-methyl-pentadecanoyl, iso-C16) => CDP-1,2-diisohexadecanoylglycerol (14-methyl-pentadecanoyl, iso-C16) + Diphosphate  (cytosol)
   Genes: ECP03022934_RS10830 or ECP03022934_RS02270
   MetaNetX MNXR80506

119. isohexadecanoyl-CDPdiacylglycerolsn-glycerol-3-phosphate 3-phosphatidyltransferase, EC 2.7.8.5
   CDP-1,2-diisohexadecanoylglycerol (14-methyl-pentadecanoyl, iso-C16) + Glycerol 3-phosphate => CMP + H+ + Phosphatidylglycerophosphate (14-methylpentadecanoyl, iso-C16)  (cytosol)
   Genes: ECP03022934_RS10835 or ECP03022934_RS11990
   MetaNetX MNXR28721

120. isohexadecanoyl-Phosphatidylglycerophosphate phosphohydrolase, EC 3.1.3.27
   H2O + Phosphatidylglycerophosphate (14-methylpentadecanoyl, iso-C16) => Phosphatidylglycerol (14-methylpentadecanoyl, iso-C16) + phosphate  (cytosol)
   Genes: ECP03022934_RS03755 or ECP03022934_RS08425
   MetaNetX MNXR28727

121. isohexadecanoyl-CDPdiacylglycerol-serine O-phosphatidyltransferase, EC 2.7.8.8
   CDP-1,2-diisohexadecanoylglycerol (14-methyl-pentadecanoyl, iso-C16) + L-serine => CMP + H+ + Phosphatidylserine (14-methyl-pentadecanoyl, iso-C16)  (cytosol)
   Genes: ECP03022934_RS15930
   MetaNetX MNXR28688

122. isohexadecanoyl-phosphatidylserine decarboxylase, EC 4.1.1.65
   H+ + Phosphatidylserine (14-methyl-pentadecanoyl, iso-C16) => CO2 + Phosphatidylethanolamine (14-methyl-pentadecanoyl, iso-C16)  (cytosol)
   Genes: ECP03022934_RS25025
   MetaNetX MNXR28694

123. isoheptadecanoyl-glycerol-3-phosphate O-acyltransferase, EC 2.3.1.15
   Glycerol 3-phosphate + fa11coa, Iso-C17:0 CoA Isoheptadecanoyl-CoA => 1-isoheptadecanoyl-sn-glycerol 3-phosphate (15-methyl-hexadecanoyl, iso-C17) + CoA  (cytosol)
   Genes: ECP03022934_RS24425 or (ECP03022934_RS07010 and ECP03022934_RS19415)
   MetaNetX MNXR28662

124. isoheptadecanoyl-1-acylglycerol-3-phosphate O-acyltransferase, EC 2.3.1.51
   1-isoheptadecanoyl-sn-glycerol 3-phosphate (15-methyl-hexadecanoyl, iso-C17) + fa11coa, Iso-C17:0 CoA Isoheptadecanoyl-CoA => CoA + 1,2-diisoheptadecanoyl-sn-glycerol 3-phosphate (15-methyl-hexadecanoyl, iso-C17)  (cytosol)
   Genes: ECP03022934_RS19155
   MetaNetX MNXR28672

125. isoheptadecanoyl-phosphatidate cytidylyltransferase, EC 2.7.7.41
   CTP + H+ + 1,2-diisoheptadecanoyl-sn-glycerol 3-phosphate (15-methyl-hexadecanoyl, iso-C17) => CDP-1,2-diisoheptadecanoylglycerol (15-methyl-hexadecanoyl, iso-C17) + Diphosphate  (cytosol)
   Genes: ECP03022934_RS10830 or ECP03022934_RS02270
   MetaNetX MNXR80501

126. isoheptadecanoyl-CDPdiacylglycerolsn-glycerol-3-phosphate 3-phosphatidyltransferase, EC 2.7.8.5
   CDP-1,2-diisoheptadecanoylglycerol (15-methyl-hexadecanoyl, iso-C17) + Glycerol 3-phosphate => CMP + H+ + Phosphatidylglycerophosphate (15-methyl-hexadecanoyl, iso-C17)  (cytosol)
   Genes: ECP03022934_RS11990 or ECP03022934_RS10835
   MetaNetX MNXR28716

127. isoheptadecanoyl-Phosphatidylglycerophosphate phosphohydrolase, EC 3.1.3.27
   H2O + Phosphatidylglycerophosphate (15-methyl-hexadecanoyl, iso-C17) => Phosphatidylglycerol (15-methyl-hexadecanoyl, iso-C17) + phosphate  (cytosol)
   Genes: ECP03022934_RS03755 or ECP03022934_RS08425
   MetaNetX MNXR28722

128. isoheptadecanoyl-CDPdiacylglycerol-serine O-phosphatidyltransferase, EC 2.7.8.8
   CDP-1,2-diisoheptadecanoylglycerol (15-methyl-hexadecanoyl, iso-C17) + L-serine => CMP + H+ + Phosphatidylserine (15-methyl-hexadecanoyl, iso-C17)  (cytosol)
   Genes: ECP03022934_RS15930
   MetaNetX MNXR28683

129. isoheptadecanoyl-phosphatidylserine decarboxylase, EC 4.1.1.65
   H+ + Phosphatidylserine (15-methyl-hexadecanoyl, iso-C17) => CO2 + Phosphatidylethanolamine (15-methyl-hexadecanoyl, iso-C17)  (cytosol)
   Genes: ECP03022934_RS25025
   MetaNetX MNXR28689

130. Glycerol-3-Phosphate Dehydrogenase (NAD), EC 1.1.1.94
   Glycerol 3-phosphate + NAD+ <=> Dihydroxyacetone phosphate + H+ + NADH  (cytosol)
   Genes: ECP03022934_RS22160
   MetaNetX MNXR2438

131. Alkaline Phosphatase, EC 3.1.3.1
   Dihydroxyacetone phosphate + H2O => glycerone + phosphate  (cytosol)
   Genes: ECP03022934_RS03575
   MetaNetX MNXR662

132. glycerol-3-phosphate dehydrogenase (NADP), EC 1.1.1.94
   Glycerol 3-phosphate + NADP+ => Dihydroxyacetone phosphate + H+ + NADPH  (cytosol)
   Genes: ECP03022934_RS22160
   Rhea 11099; KEGG R00844; MetaNetX MNXR99877

133. glycerol-3-phosphate dehydrogenase (ubiquinone-8), EC 1.1.99.5
   Glycerol 3-phosphate + Ubiquinone-8 => Dihydroxyacetone phosphate + Ubiquinol-8  (cytosol)
   Genes: ECP03022934_RS20960 or (ECP03022934_RS13765 and ECP03022934_RS13770)
   MetaNetX MNXR69074

134. glycerol-3-phosphate dehydrogenase (menaquinone-8), EC 1.1.99.5
   Glycerol 3-phosphate + Menaquinone 8 => Dihydroxyacetone phosphate + Menaquinol 8  (cytosol)
   Genes: ECP03022934_RS20960 or (ECP03022934_RS13765 and ECP03022934_RS13770)
   MetaNetX MNXR26706

135. glycerol-3-phosphate dehydrogenase (demethylmenaquinone-8), EC 1.1.99.5
   2-Demethylmenaquinone 8 + Glycerol 3-phosphate => 2-Demethylmenaquinol 8 + Dihydroxyacetone phosphate  (cytosol)
   Genes: ECP03022934_RS20960 or (ECP03022934_RS13770 and ECP03022934_RS13765)
   MetaNetX MNXR69075

136. glycerol 3 phosphate dehydrogenase FAD irreversible
   FAD + Glycerol 3-phosphate => Dihydroxyacetone phosphate + FADH2  (cytosol)
   Genes: ECP03022934_RS13770 or ECP03022934_RS20960 or ECP03022934_RS13765

137. Phosphatidylserine syntase (n-C14:0), EC 2.7.8.8
   CDP-1,2-ditetradecanoylglycerol + L-serine => CMP + H+ + phosphatidylserine (ditetradecanoyl, n-C14:0)  (cytosol)
   Genes: ECP03022934_RS15930
   MetaNetX MNXR69813

138. Phosphatidylserine decarboxylase (n-C14:0), EC 4.1.1.65
   H+ + phosphatidylserine (ditetradecanoyl, n-C14:0) => CO2 + phosphatidylethanolamine (ditetradecanoyl, n-C14:0)  (cytosol)
   Genes: ECP03022934_RS25025
   MetaNetX MNXR69802

139. 6-carboxyhexanoate-CoA ligase, EC 6.2.1.14
   ATP + CoA + Pimelate => AMP + Pimeloyl-CoA + Diphosphate  (cytosol)
   MetaNetX MNXR1141

140. diacylglycerol kinase (n-C12:0), EC 2.7.1.107
   1,2-Diacyl-sn-glycerol (didodecanoyl, n-C12:0) + ATP => ADP + H+ + 1,2-didodecanoyl-sn-glycerol 3-phosphate  (cytosol)
   Genes: ECP03022934_RS24430
   MetaNetX MNXR94179

141. diacylglycerol kinase (n-C14:0), EC 2.7.1.107
   1,2-Diacyl-sn-glycerol (ditetradecanoyl, n-C14:0) + ATP => ADP + H+ + 1,2-ditetradecanoyl-sn-glycerol 3-phosphate  (cytosol)
   Genes: ECP03022934_RS24430
   MetaNetX MNXR94180

142. diacylglycerol kinase (n-C14:1), EC 2.7.1.107
   1,2-Diacyl-sn-glycerol (ditetradec-7-enoyl, n-C14:1) + ATP => ADP + H+ + 1,2-ditetradec-7-enoyl-sn-glycerol 3-phosphate  (cytosol)
   Genes: ECP03022934_RS24430
   MetaNetX MNXR94181

143. diacylglycerol kinase (n-C16:0), EC 2.7.1.107
   1,2-Diacyl-sn-glycerol (dihexadecanoyl, n-C16:0) + ATP => ADP + H+ + 1,2-dihexadecanoyl-sn-glycerol 3-phosphate  (cytosol)
   Genes: ECP03022934_RS24430
   MetaNetX MNXR82117

144. diacylglycerol kinase (n-C16:1), EC 2.7.1.107
   1,2-Diacyl-sn-glycerol (dihexadec-9-enoyl, n-C16:1) + ATP => ADP + H+ + 1,2-dihexadec-9-enoyl-sn-glycerol 3-phosphate  (cytosol)
   Genes: ECP03022934_RS24430
   MetaNetX MNXR94182

145. diacylglycerol kinase (n-C18:0), EC 2.7.1.107
   1,2-Diacyl-sn-glycerol (dioctadecanoyl, n-C18:0) + ATP => ADP + H+ + 1,2-dioctadecanoyl-sn-glycerol 3-phosphate  (cytosol)
   Genes: ECP03022934_RS24430
   MetaNetX MNXR94183

146. diacylglycerol kinase (n-C18:1), EC 2.7.1.107
   1,2-Diacyl-sn-glycerol (dioctadec-11-enoyl, n-C18:1) + ATP => ADP + H+ + 1,2-dioctadec-11-enoyl-sn-glycerol 3-phosphate  (cytosol)
   Genes: ECP03022934_RS24430
   MetaNetX MNXR94184

147. Glycerophosphodiester Phosphodiesterase (Glycerophosphocholine), EC 3.1.4.2, 3.1.4.46
   sn-Glycero-3-phosphocholine + H2O => Choline + Glycerol 3-phosphate + H+  (cytosol)
   Genes: ECP03022934_RS21075 or ECP03022934_RS13755
   Rhea 16064; KEGG R01030; MetaNetX MNXR100410

148. anteisoheptadecanoyl-Diacylglycerol kinase, EC 2.7.1.107
   1,2-Dianteisoheptadecanoyl-sn-glycerol + ATP => ADP + H+ + 1,2-dianteisoheptadecanoyl-sn-glycerol 3-phosphate (14-methyl-hexadecanoyl, anteiso-C17)  (cytosol)
   Genes: ECP03022934_RS24430
   MetaNetX MNXR28711

149. anteisopentadecanoyl-Diacylglycerol kinase, EC 2.7.1.107
   1,2-Dianteisopentadecanoyl-sn-glycerol + ATP => ADP + H+ + 1,2-dianteisopentadecanoyl-sn-glycerol 3-phosphate (12-methyl-tetradecanoyl, anteiso-C15)  (cytosol)
   Genes: ECP03022934_RS24430
   MetaNetX MNXR28714

150. isoheptadecanoyl-Diacylglycerol kinase, EC 2.7.1.107
   1,2-Diisoheptadecanoyl-sn-glycerol + ATP => ADP + H+ + 1,2-diisoheptadecanoyl-sn-glycerol 3-phosphate (15-methyl-hexadecanoyl, iso-C17)  (cytosol)
   Genes: ECP03022934_RS24430
   MetaNetX MNXR28710

151. isohexadecanoyl-Diacylglycerol kinase, EC 2.7.1.107
   1,2-Diisohexadecanoyl-sn-glycerol + ATP => ADP + H+ + 1,2-diisohexadecanoyl-sn-glycerol 3-phosphate (14-methyl-pentadecanoyl, iso-C16)  (cytosol)
   Genes: ECP03022934_RS24430
   MetaNetX MNXR28715

152. isopentadecanoyl-Diacylglycerol kinase, EC 2.7.1.107
   1,2-Diisopentadecanoyl-sn-glycerol + ATP => ADP + H+ + 1,2-diisopentadecanoyl-sn-glycerol 3-phosphate (13-methyl-tetradecanoyl, iso-C15)  (cytosol)
   Genes: ECP03022934_RS24430
   MetaNetX MNXR28713

153. isotetradecanoyl-Diacylglycerol kinase, EC 2.7.1.107
   1,2-Diisotetradecanoyl-sn-glycerol + ATP => ADP + H+ + 1,2-diisotetradecanoyl-sn-glycerol 3-phosphate (12-methyl-tridecanoyl, iso-C14)  (cytosol)
   Genes: ECP03022934_RS24430
   MetaNetX MNXR28712

154. Lysophospholipase L1 (2-acylglycerophosphoethanolamine, n-C12:0), EC 3.1.1.5
   1-Acyl-sn-glycero-3-phosphoethanolamine (n-C12:0) + H2O => laurate + sn-Glycero-3-phosphoethanolamine + H+  (cytosol)
   Genes: ECP03022934_RS23335
   MetaNetX MNXR94194

155. Glycerophosphodiester phosphodiesterase (Glycerophosphoethanolamine), EC 3.1.4.46
   sn-Glycero-3-phosphoethanolamine + H2O => Ethanolamine + Glycerol 3-phosphate + H+  (cytosol)
   Genes: ECP03022934_RS21075 or ECP03022934_RS13755
   MetaNetX MNXR2803

156. Lysophospholipase L1 (2-acylglycerophosphoethanolamine, n-C14:0), EC 3.1.1.5
   1-Acyl-sn-glycero-3-phosphoethanolamine (n-C14:0) + H2O => sn-Glycero-3-phosphoethanolamine + H+ + tetradecanoate (n-C14:0)  (cytosol)
   Genes: ECP03022934_RS23335
   MetaNetX MNXR3277

157. Lysophospholipase L1 (2-acylglycerophosphoethanolamine, n-C14:1), EC 3.1.1.5
   1-Acyl-sn-glycero-3-phosphoethanolamine (n-C14:1) + H2O => sn-Glycero-3-phosphoethanolamine + H+ + tetradecenoate (n-C14:1)  (cytosol)
   Genes: ECP03022934_RS23335
   MetaNetX MNXR94195

158. Lysophospholipase L1 (2-acylglycerophosphoethanolamine, n-C16:0), EC 3.1.1.5
   1-Acyl-sn-glycero-3-phosphoethanolamine (n-C16:0) + H2O => sn-Glycero-3-phosphoethanolamine + H+ + Hexadecanoate (n-C16:0)  (cytosol)
   Genes: ECP03022934_RS23335
   MetaNetX MNXR3279

159. Lysophospholipase L1 (2-acylglycerophosphoethanolamine, n-C16:1), EC 3.1.1.5
   1-Acyl-sn-glycero-3-phosphoethanolamine (n-C16:1) + H2O => sn-Glycero-3-phosphoethanolamine + H+ + Hexadecenoate (n-C16:1)  (cytosol)
   Genes: ECP03022934_RS23335
   MetaNetX MNXR94196

160. Lysophospholipase L1 (2-acylglycerophosphoethanolamine, n-C18:0), EC 3.1.1.5
   1-Acyl-sn-glycero-3-phosphoethanolamine (n-C18:0) + H2O => sn-Glycero-3-phosphoethanolamine + H+ + octadecanoate (n-C18:0)  (cytosol)
   Genes: ECP03022934_RS23335
   MetaNetX MNXR80382

161. Lysophospholipase L1 (2-acylglycerophosphoethanolamine, n-C18:1), EC 3.1.1.5
   1-Acyl-sn-glycero-3-phosphoethanolamine (n-C18:1) + H2O => sn-Glycero-3-phosphoethanolamine + H+ + octadecenoate (n-C18:1)  (cytosol)
   Genes: ECP03022934_RS23335
   MetaNetX MNXR80383

162. Lysophospholipase L1 (2-acylglycerophosphoglycerol, n-C12:0), EC 3.1.1.5
   1-Acyl-sn-glycero-3-phosphoglycerol (n-C12:0) + H2O => laurate + Glycerophosphoglycerol + H+  (cytosol)
   Genes: ECP03022934_RS23335
   MetaNetX MNXR94197

163. Glycerophosphodiester phosphodiesterase (Glycerophosphoglycerol), EC 3.1.4.46
   Glycerophosphoglycerol + H2O => Glycerol 3-phosphate + Glycerol + H+  (cytosol)
   Genes: ECP03022934_RS21075 or ECP03022934_RS13755
   MetaNetX MNXR69183

164. Lysophospholipase L1 (2-acylglycerophosphoglycerol, n-C14:0), EC 3.1.1.5
   1-Acyl-sn-glycero-3-phosphoglycerol (n-C14:0) + H2O => Glycerophosphoglycerol + H+ + tetradecanoate (n-C14:0)  (cytosol)
   Genes: ECP03022934_RS23335
   MetaNetX MNXR94198

165. Lysophospholipase L1 (2-acylglycerophosphoglycerol, n-C14:1), EC 3.1.1.5
   1-Acyl-sn-glycero-3-phosphoglycerol (n-C14:1) + H2O => Glycerophosphoglycerol + H+ + tetradecenoate (n-C14:1)  (cytosol)
   Genes: ECP03022934_RS23335
   MetaNetX MNXR94199

166. Lysophospholipase L1 (2-acylglycerophosphoglycerol, n-C16:0), EC 3.1.1.5
   1-Acyl-sn-glycero-3-phosphoglycerol (n-C16:0) + H2O => Glycerophosphoglycerol + H+ + Hexadecanoate (n-C16:0)  (cytosol)
   Genes: ECP03022934_RS23335
   MetaNetX MNXR94200

167. Lysophospholipase L1 (2-acylglycerophosphoglycerol, n-C16:1), EC 3.1.1.5
   1-Acyl-sn-glycero-3-phosphoglycerol (n-C16:1) + H2O => Glycerophosphoglycerol + H+ + Hexadecenoate (n-C16:1)  (cytosol)
   Genes: ECP03022934_RS23335
   MetaNetX MNXR94201

168. Lysophospholipase L1 (2-acylglycerophosphoglycerol, n-C18:0), EC 3.1.1.5
   1-Acyl-sn-glycero-3-phosphoglycerol (n-C18:0) + H2O => Glycerophosphoglycerol + H+ + octadecanoate (n-C18:0)  (cytosol)
   Genes: ECP03022934_RS23335
   MetaNetX MNXR94202

169. Lysophospholipase L1 (2-acylglycerophosphoglycerol, n-C18:1), EC 3.1.1.5
   1-Acyl-sn-glycero-3-phosphoglycerol (n-C18:1) + H2O => Glycerophosphoglycerol + H+ + octadecenoate (n-C18:1)  (cytosol)
   Genes: ECP03022934_RS23335
   MetaNetX MNXR69346

170. Lysophospholipase L2 (2-acylglycerophosphotidate, n-C12:0), EC 3.1.1.5
   2-dodecanoyl-sn-glycerol 3-phosphate + H2O => laurate + Glycerol 3-phosphate + 2 H+  (cytosol)
   Genes: ECP03022934_RS23335
   MetaNetX MNXR69347

171. Lysophospholipase L2 (2-acylglycerophosphotidate, n-C14:0), EC 3.1.1.5
   2-tetradecanoyl-sn-glycerol 3-phosphate + H2O => Glycerol 3-phosphate + 2 H+ + tetradecanoate (n-C14:0)  (cytosol)
   Genes: ECP03022934_RS23335
   MetaNetX MNXR69348

172. Lysophospholipase L2 (2-acylglycerophosphotidate, n-C14:1), EC 3.1.1.5
   2-tetradec-7-enoyl-sn-glycerol 3-phosphate + H2O => Glycerol 3-phosphate + 2 H+ + tetradecenoate (n-C14:1)  (cytosol)
   Genes: ECP03022934_RS23335
   MetaNetX MNXR69349

173. Lysophospholipase L2 (2-acylglycerophosphotidate, n-C16:0), EC 3.1.1.5
   2-hexadecanoyl-sn-glycerol 3-phosphate + H2O => Glycerol 3-phosphate + 2 H+ + Hexadecanoate (n-C16:0)  (cytosol)
   Genes: ECP03022934_RS23335
   MetaNetX MNXR83224

174. Lysophospholipase L2 (2-acylglycerophosphotidate, n-C16:1), EC 3.1.1.5
   2-hexadec-9-enoyl-sn-glycerol 3-phosphate + H2O => Glycerol 3-phosphate + 2 H+ + Hexadecenoate (n-C16:1)  (cytosol)
   Genes: ECP03022934_RS23335
   MetaNetX MNXR80385

175. Lysophospholipase L2 (2-acylglycerophosphotidate, n-C18:0), EC 3.1.1.5
   2-octadecanoyl-sn-glycerol 3-phosphate + H2O => Glycerol 3-phosphate + 2 H+ + octadecanoate (n-C18:0)  (cytosol)
   Genes: ECP03022934_RS23335
   MetaNetX MNXR83225

176. Lysophospholipase L2 (2-acylglycerophosphotidate, n-C18:1), EC 3.1.1.5
   2-octadec-11-enoyl-sn-glycerol 3-phosphate + H2O => Glycerol 3-phosphate + 2 H+ + octadecenoate (n-C18:1)  (cytosol)
   Genes: ECP03022934_RS23335
   MetaNetX MNXR69352

177. Lysophospholipase L2 (2-acylglycerophosphoethanolamine, n-C12:0), EC 3.1.1.5
   2-Acyl-sn-glycero-3-phosphoethanolamine (n-C12:0) + H2O => laurate + sn-Glycero-3-phosphoethanolamine + H+  (cytosol)
   Genes: ECP03022934_RS23335
   MetaNetX MNXR94217

178. Lysophospholipase L2 (2-acylglycerophosphoethanolamine, n-C14:0), EC 3.1.1.5
   2-Acyl-sn-glycero-3-phosphoethanolamine (n-C14:0) + H2O => sn-Glycero-3-phosphoethanolamine + H+ + tetradecanoate (n-C14:0)  (cytosol)
   Genes: ECP03022934_RS23335
   MetaNetX MNXR3312

179. Lysophospholipase L2 (2-acylglycerophosphoethanolamine, n-C14:1), EC 3.1.1.5
   2-Acyl-sn-glycero-3-phosphoethanolamine (n-C14:1) + H2O => sn-Glycero-3-phosphoethanolamine + H+ + tetradecenoate (n-C14:1)  (cytosol)
   Genes: ECP03022934_RS23335
   MetaNetX MNXR94218

180. Lysophospholipase L2 (2-acylglycerophosphoethanolamine, n-C16:0), EC 3.1.1.5
   2-Acyl-sn-glycero-3-phosphoethanolamine (n-C16:0) + H2O => sn-Glycero-3-phosphoethanolamine + H+ + Hexadecanoate (n-C16:0)  (cytosol)
   Genes: ECP03022934_RS23335
   MetaNetX MNXR69370

181. Lysophospholipase L2 (2-acylglycerophosphoethanolamine, n-C16:1), EC 3.1.1.5
   2-Acyl-sn-glycero-3-phosphoethanolamine (n-C16:1) + H2O => sn-Glycero-3-phosphoethanolamine + H+ + Hexadecenoate (n-C16:1)  (cytosol)
   Genes: ECP03022934_RS23335
   MetaNetX MNXR94219

182. Lysophospholipase L2 (2-acylglycerophosphoethanolamine, n-C18:0), EC 3.1.1.5
   2-Acyl-sn-glycero-3-phosphoethanolamine (n-C18:0) + H2O => sn-Glycero-3-phosphoethanolamine + H+ + octadecanoate (n-C18:0)  (cytosol)
   Genes: ECP03022934_RS23335
   MetaNetX MNXR69371

183. Lysophospholipase L2 (2-acylglycerophosphoethanolamine, n-C18:1), EC 3.1.1.5
   2-Acyl-sn-glycero-3-phosphoethanolamine (n-C18:1) + H2O => sn-Glycero-3-phosphoethanolamine + H+ + octadecenoate (n-C18:1)  (cytosol)
   Genes: ECP03022934_RS23335
   MetaNetX MNXR94220

184. Lysophospholipase L2 (2-acylglycerophosphoglycerol, n-C12:0), EC 3.1.1.5
   2-Acyl-sn-glycero-3-phosphoglycerol (n-C12:0) + H2O => laurate + Glycerophosphoglycerol + H+  (cytosol)
   Genes: ECP03022934_RS23335
   MetaNetX MNXR94221

185. Lysophospholipase L2 (2-acylglycerophosphoglycerol, n-C14:0), EC 3.1.1.5
   2-Acyl-sn-glycero-3-phosphoglycerol (n-C14:0) + H2O => Glycerophosphoglycerol + H+ + tetradecanoate (n-C14:0)  (cytosol)
   Genes: ECP03022934_RS23335
   MetaNetX MNXR94222

186. Lysophospholipase L2 (2-acylglycerophosphoglycerol, n-C14:1), EC 3.1.1.5
   2-Acyl-sn-glycero-3-phosphoglycerol (n-C14:1) + H2O => Glycerophosphoglycerol + H+ + tetradecenoate (n-C14:1)  (cytosol)
   Genes: ECP03022934_RS23335
   MetaNetX MNXR94223

187. Lysophospholipase L2 (2-acylglycerophosphoglycerol, n-C16:0), EC 3.1.1.5
   2-Acyl-sn-glycero-3-phosphoglycerol (n-C16:0) + H2O => Glycerophosphoglycerol + H+ + Hexadecanoate (n-C16:0)  (cytosol)
   Genes: ECP03022934_RS23335
   MetaNetX MNXR94224

188. Lysophospholipase L2 (2-acylglycerophosphoglycerol, n-C16:1), EC 3.1.1.5
   2-Acyl-sn-glycero-3-phosphoglycerol (n-C16:1) + H2O => Glycerophosphoglycerol + H+ + Hexadecenoate (n-C16:1)  (cytosol)
   Genes: ECP03022934_RS23335
   MetaNetX MNXR94225

189. Lysophospholipase L2 (2-acylglycerophosphoglycerol, n-C18:0), EC 3.1.1.5
   2-Acyl-sn-glycero-3-phosphoglycerol (n-C18:0) + H2O => Glycerophosphoglycerol + H+ + octadecanoate (n-C18:0)  (cytosol)
   Genes: ECP03022934_RS23335
   MetaNetX MNXR94226

190. Lysophospholipase L2 (2-acylglycerophosphoglycerol, n-C18:1), EC 3.1.1.5
   2-Acyl-sn-glycero-3-phosphoglycerol (n-C18:1) + H2O => Glycerophosphoglycerol + H+ + octadecenoate (n-C18:1)  (cytosol)
   Genes: ECP03022934_RS23335
   MetaNetX MNXR94227

Subsystem: Glycerophospholipid metabolism